29348.0 (lanl/friendlyNets): Starch and sucrose metabolism
Organism: Thomasclavelia spiroformis
9 reactions and 15 genes.
The model file names no subsystems; reactions are grouped by the subsystem or pathway that their identifiers have in BiGG, VMH, KEGG or MetaCyc, so a group may be only a fragment of its pathway.

- ATP + Glucose-1-phosphate → ADPglucose + PPi in the cytosol. ATP:alpha-D-glucose-1-phosphate adenylyltransferase (EC 2.7.7.27), encoded by WP_039904416.1 and WP_004610161.1.
- H2O + Amylotriose ⇌ D-Glucose + Maltose in the cytosol. Maltodextrin glucosidase (maltotriose) (EC 2.4.1.8, 3.2.1.20), encoded by WP_117605519.1 or WP_220431505.1 or WP_117605521.1 or WP_117605523.1 or WP_220431494.1 or WP_220431506.1.
- Maltose + Maltotetraose ⇌ D-Glucose + Maltopentaose in the cytosol. Amylomaltase (maltotetraose) (EC 2.4.1.25, 2.4.1.8, 3.2.1.20), encoded by WP_117604822.1.
- Phosphate + Maltose ⇌ beta-D-Glucose 1-phosphate + D-Glucose in the cytosol. Maltose:phosphate 1-beta-D-glucosyltransferase (EC 2.4.1.8), encoded by WP_117604389.1.
- Maltose + Maltopentaose ⇌ Maltohexaose + D-Glucose in the cytosol. Amylomaltase (maltopentaose) (EC 2.4.1.25, 2.4.1.8, 3.2.1.20), encoded by WP_117604822.1.
- Amylotriose + Maltose ⇌ D-Glucose + Maltotetraose in the cytosol. Amylomaltase (maltotriose) (EC 2.4.1.25, 2.4.1.8, 3.2.1.20), encoded by WP_117604822.1.
- beta-D-Glucose 1-phosphate ⇌ beta-D-Glucose 6-phosphate in the cytosol. beta-D-Glucose 1-phosphate 1,6-phosphomutase (EC 5.4.2.6), encoded by WP_004609366.1.
- H2O + Maltose → 2 D-Glucose in the cytosol. maltose glucohydrolase (EC 3.2.1.20), encoded by WP_117605519.1 or WP_220431505.1 or WP_117605521.1 or WP_117605523.1 or WP_220431494.1 or WP_220431506.1.
- CELB + H2O → 2 D-Glucose in the cytosol. cellobiose glucohydrolase (EC 3.2.1.21, 3.2.1.74), encoded by WP_117605515.1 or WP_117605251.1 or WP_117605491.1 or WP_117605493.1.

Genes: WP_117605519.1, WP_220431505.1, WP_117605521.1, WP_117605523.1, WP_220431494.1, WP_220431506.1, WP_117604822.1, WP_039904416.1, WP_004610161.1, WP_117604389.1, WP_004609366.1, WP_117605515.1, WP_117605251.1, WP_117605491.1, WP_117605493.1